KBase model GCF_001644565.1: D-Glutamine and D-glutamate metabolism
Organism: Deinococcus puniceus
3 reactions and 3 genes.
The model file names no subsystems; reactions are grouped by the subsystem or pathway that their identifiers have in BiGG, VMH, KEGG or MetaCyc, so a group may be only a fragment of its pathway.

1. UDP-N-acetylmuramate:L-alanine ligase (ADP-forming) (rxn02286_c0), EC 6.3.2.8
   ATP + L-Alanine + UDP-MurNAc -> ADP + Phosphate + H+ + UDP-N-acetylmuramoyl-L-alanine  (cytosol)
   Genes: SU48_RS06820

2. UDP-N-acetylmuramoyl-L-alanine:D-glutamate ligase(ADP-forming) (rxn02008_c0), EC 6.3.2.9
   ATP + D-Glutamate + UDP-N-acetylmuramoyl-L-alanine -> ADP + Phosphate + H+ + UDP-N-acetylmuramoyl-L-alanyl-D-glutamate  (cytosol)
   Genes: SU48_RS04980

3. glutamate racemase (rxn00193_c0), EC 5.1.1.3
   L-Glutamate <-> D-Glutamate  (cytosol)
   Genes: SU48_RS12620